Steroid hormone biosynthesis (AlexandruMihai18/Cellular-Signaling-Benchmark): Steroid hormone biosynthesis
Organism: an organism or community that the file does not name
95 reactions.
The model file names no subsystems; reactions are grouped by the subsystem or pathway that their identifiers have in BiGG, VMH, KEGG or MetaCyc, so a group may be only a fragment of its pathway.

- Cholesterol -> Cholesterol sulfate in the steroid hormone biosynthesis. rn:R08941, no gene assigned.
- Cholesterol -> Cholesterol sulfate in the steroid hormone biosynthesis. rn:R08977, no gene assigned.
- Cholesterol -> 22beta-Hydroxycholesterol in the steroid hormone biosynthesis. rn:R02723, no gene assigned.
- 22beta-Hydroxycholesterol -> 20alpha,22beta-Dihydroxycholesterol in the steroid hormone biosynthesis. rn:R04855, no gene assigned.
- 20alpha,22beta-Dihydroxycholesterol -> Pregnenolone + Isohexanal in the steroid hormone biosynthesis. rn:R03933, no gene assigned.
- Pregnenolone -> 21-Hydroxypregnenolone in the steroid hormone biosynthesis. rn:R03784, no gene assigned.
- 21-Hydroxypregnenolone -> DOC in the steroid hormone biosynthesis. rn:R04163, no gene assigned.
- DOC -> Allopregnane-21-ol-3,20-dione in the steroid hormone biosynthesis. rn:R08954, no gene assigned.
- Allopregnane-21-ol-3,20-dione -> 5-alpha-THDOC in the steroid hormone biosynthesis. rn:R08955, no gene assigned.
- DOC -> Corticosterone in the steroid hormone biosynthesis. rn:R03851, no gene assigned.
- Corticosterone -> 18-Hydroxycorticosterone in the steroid hormone biosynthesis. rn:R03262, no gene assigned.
- 18-Hydroxycorticosterone -> Aldosterone in the steroid hormone biosynthesis. rn:R03263, no gene assigned.
- Aldosterone -> 11beta,21-Dihydroxy-3,20-oxo-5beta-pregnan-18-al in the steroid hormone biosynthesis. rn:R03713, no gene assigned.
- Corticosterone -> 11-Dehydrocorticosterone in the steroid hormone biosynthesis. rn:R03848, no gene assigned.
- Pregnenolone -> 7alpha-Hydroxypregnenolone in the steroid hormone biosynthesis. rn:R08943, no gene assigned.
- Pregnenolone -> Pregnenolone sulfate in the steroid hormone biosynthesis. rn:R08942, no gene assigned.
- Pregnenolone -> Pregnenolone sulfate in the steroid hormone biosynthesis. rn:R08978, no gene assigned.
- Pregnenolone <-> Progesterone in the steroid hormone biosynthesis. rn:R02216, no gene assigned.
- Progesterone -> DOC in the steroid hormone biosynthesis. rn:R02213, no gene assigned.
- Progesterone -> 11alpha-Hydroxyprogesterone in the steroid hormone biosynthesis. rn:R02214, no gene assigned.
- Progesterone -> 11beta-Hydroxyprogesterone in the steroid hormone biosynthesis. rn:R02218, no gene assigned.
- 11beta-Hydroxyprogesterone -> Corticosterone in the steroid hormone biosynthesis. rn:R03849, no gene assigned.
- 11beta-Hydroxyprogesterone -> 21-Deoxycortisol in the steroid hormone biosynthesis. rn:R04852, no gene assigned.
- 21-Deoxycortisol -> Cortisol in the steroid hormone biosynthesis. rn:R02838, no gene assigned.
- Cortisol -> 5beta-Pregnane-11beta,17alpha,21-triol-3,20-dione in the steroid hormone biosynthesis. rn:R02841, no gene assigned.
- Cortisol -> Cortisone in the steroid hormone biosynthesis. rn:R02836, no gene assigned.
- Cortisone -> 4,5beta-Dihydrocortisone in the steroid hormone biosynthesis. rn:R02893, no gene assigned.
- Progesterone -> 5beta-Pregnane-3,20-dione in the steroid hormone biosynthesis. rn:R02219, no gene assigned.
- Progesterone -> 5alpha-Pregnane-3,20-dione in the steroid hormone biosynthesis. rn:R02208, no gene assigned.
- 5alpha-Pregnane-3,20-dione -> 3-alpha-OH DHP in the steroid hormone biosynthesis. rn:R08957, no gene assigned.
- 3-alpha-OH DHP -> Allopregnane-3alpha,20alpha-diol in the steroid hormone biosynthesis. rn:R08959, no gene assigned.
- 5alpha-Pregnane-3,20-dione -> Allopregnan-20alpha-ol-3-one in the steroid hormone biosynthesis. rn:R08958, no gene assigned.
- Allopregnan-20alpha-ol-3-one -> Allopregnane-3alpha,20alpha-diol in the steroid hormone biosynthesis. rn:R08960, no gene assigned.
- Progesterone -> 17alpha-Hydroxyprogesterone in the steroid hormone biosynthesis. rn:R02211, no gene assigned.
- 17alpha-Hydroxypregnenolone <-> 17alpha-Hydroxyprogesterone in the steroid hormone biosynthesis. rn:R03327, no gene assigned.
- 17alpha-Hydroxyprogesterone -> 21-Deoxycortisol in the steroid hormone biosynthesis. rn:R03329, no gene assigned.
- 17alpha-Hydroxyprogesterone -> Cortodoxone in the steroid hormone biosynthesis. rn:R03326, no gene assigned.
- Cortodoxone -> Cortisol in the steroid hormone biosynthesis. rn:R02843, no gene assigned.
- 17alpha-Hydroxyprogesterone -> Androstenedione in the steroid hormone biosynthesis. rn:R08518, no gene assigned.
- Testosterone <-> Androstenedione in the steroid hormone biosynthesis. rn:R01838, no gene assigned.
- Androstenedione -> 11beta-Hydroxyandrost-4-ene-3,17-dione in the steroid hormone biosynthesis. rn:R02725, no gene assigned.
- 11beta-Hydroxyandrost-4-ene-3,17-dione -> Adrenosterone in the steroid hormone biosynthesis. rn:R04758, no gene assigned.
- Androstenedione -> 5beta-Androstane-3,17-dione in the steroid hormone biosynthesis. rn:R01835, no gene assigned.
- Androstenedione -> Androstanedione in the steroid hormone biosynthesis. rn:R10242, no gene assigned.
- Androstenedione -> 19-Hydroxyandrostenedione in the steroid hormone biosynthesis. rn:R01840, no gene assigned.
- 19-Hydroxyandrostenedione -> 19-Oxoandrostendione in the steroid hormone biosynthesis. rn:R04759, no gene assigned.
- 19-Oxoandrostendione -> Estrone in the steroid hormone biosynthesis. rn:R02351, no gene assigned.
- Estrone -> 16alpha-Hydroxyestrone in the steroid hormone biosynthesis. rn:R02356, no gene assigned.
- Estrone -> Estrone glucuronide in the steroid hormone biosynthesis. rn:R02358, no gene assigned.
- Androstenedione -> Testololactone in the steroid hormone biosynthesis. rn:R01833, no gene assigned.
- 17alpha-Hydroxyprogesterone -> 17alpha,20alpha-Dihydroxypregn-4-en-3-one in the steroid hormone biosynthesis. rn:R03325, no gene assigned.
- Pregnenolone -> 17alpha-Hydroxypregnenolone in the steroid hormone biosynthesis. rn:R03783, no gene assigned.
- 17alpha-Hydroxypregnenolone -> DHA in the steroid hormone biosynthesis. rn:R08517, no gene assigned.
- DHA -> Dehydroepiandrosterone sulfate in the steroid hormone biosynthesis. rn:R03405, no gene assigned.
- Dehydroepiandrosterone sulfate -> DHA in the steroid hormone biosynthesis. rn:R03404, no gene assigned.
- DHA <-> 16alpha-Hydroxydehydroepiandrosterone in the steroid hormone biosynthesis. rn:R03408, no gene assigned.
- 16alpha-Hydroxydehydroepiandrosterone -> 4-Androsten-16alpha-ol-3,17-dione in the steroid hormone biosynthesis. rn:R04678, no gene assigned.
- DHA -> Androstenedione in the steroid hormone biosynthesis. rn:R01837, no gene assigned.
- DHA -> 7alpha-OH-DHEA in the steroid hormone biosynthesis. rn:R08961, no gene assigned.
- 17alpha-Hydroxypregnenolone -> 17alpha,21-Dihydroxypregnenolone in the steroid hormone biosynthesis. rn:R04675, no gene assigned.
- 17alpha,21-Dihydroxypregnenolone -> Cortodoxone in the steroid hormone biosynthesis. rn:R04849, no gene assigned.
- 17alpha,21-Dihydroxypregnenolone -> 11beta,17alpha,21-Trihydroxypregnenolone in the steroid hormone biosynthesis. rn:R04850, no gene assigned.
- 11beta,17alpha,21-Trihydroxypregnenolone -> Cortisol in the steroid hormone biosynthesis. rn:R02840, no gene assigned.
- Cholesterol -> 20alpha-Hydroxycholesterol in the steroid hormone biosynthesis. rn:R01454, no gene assigned.
- 20alpha-Hydroxycholesterol -> 20alpha,22beta-Dihydroxycholesterol in the steroid hormone biosynthesis. rn:R04854, no gene assigned.
- 20alpha-Hydroxycholesterol -> 17alpha,20alpha-Dihydroxycholesterol in the steroid hormone biosynthesis. rn:R04853, no gene assigned.
- 17alpha,20alpha-Dihydroxycholesterol -> Isohexanal + 17alpha-Hydroxypregnenolone in the steroid hormone biosynthesis. rn:R04676, no gene assigned.
- Androst-5-ene-3beta,17beta-diol -> Testosterone in the steroid hormone biosynthesis. rn:R02499, no gene assigned.
- Testosterone -> 19-Hydroxytestosterone in the steroid hormone biosynthesis. rn:R02501, no gene assigned.
- 19-Hydroxytestosterone -> 19-Oxotestosterone in the steroid hormone biosynthesis. rn:R04761, no gene assigned.
- 19-Oxotestosterone -> Estradiol in the steroid hormone biosynthesis. rn:R03087, no gene assigned.
- Estradiol -> Estriol in the steroid hormone biosynthesis. rn:R03089, no gene assigned.
- Estriol -> 16-Glucuronide-estriol in the steroid hormone biosynthesis. rn:R04683, no gene assigned.
- Estradiol -> 6beta-Hydroxyestradiol-17beta in the steroid hormone biosynthesis. rn:R03086, no gene assigned.
- Estradiol -> Estradiol-17beta 3-glucuronide in the steroid hormone biosynthesis. rn:R03091, no gene assigned.
- Estradiol -> Estradiol-17beta 3-sulfate in the steroid hormone biosynthesis. rn:R00535, no gene assigned.
- Testosterone -> Androstanolone in the steroid hormone biosynthesis. rn:R02497, no gene assigned.
- Androstanolone -> Androstan-3alpha,17beta-diol in the steroid hormone biosynthesis. rn:R08963, no gene assigned.
- Testosterone -> 5beta-Dihydrotestosterone in the steroid hormone biosynthesis. rn:R02498, no gene assigned.
- Testosterone -> Testosterone glucuronide in the steroid hormone biosynthesis. rn:R02502, no gene assigned.
- Tetrahydrocorticosterone -> 5beta-Pregnane-3alpha,21-diol-11,20-dione in the steroid hormone biosynthesis. rn:R04840, no gene assigned.
- 5beta-Pregnane-3alpha,21-diol-11,20-dione -> 3alpha,20alpha,21-Trihydroxy-5beta-pregnane-11-one in the steroid hormone biosynthesis. rn:R04844, no gene assigned.
- 3alpha-Hydroxy-5beta-pregnane-20-one -> Diol in the steroid hormone biosynthesis. rn:R04847, no gene assigned.
- Urocortisol -> Cortol in the steroid hormone biosynthesis. rn:R04834, no gene assigned.
- Urocortisone -> Cortolone in the steroid hormone biosynthesis. rn:R04831, no gene assigned.
- Etiocholan-3alpha-ol-17-one -> Etiocholan-3alpha-ol-17-one 3-glucuronide in the steroid hormone biosynthesis. rn:R04352, no gene assigned.
- Androsterone -> Androsterone glucuronide in the steroid hormone biosynthesis. rn:R02478, no gene assigned.
- 2-Hydroxyestrone -> 2-Methoxyestrone in the steroid hormone biosynthesis. rn:R04762, no gene assigned.
- 2-Methoxyestrone -> 2-Methoxyestrone 3-glucuronide in the steroid hormone biosynthesis. rn:R04353, no gene assigned.
- 2-Methoxyestrone -> 2-Methoxyestrone 3-sulfate in the steroid hormone biosynthesis. rn:R00536, no gene assigned.
- 2-Hydroxyestradiol-17beta -> 2-Methoxyestradiol-17beta in the steroid hormone biosynthesis. rn:R04764, no gene assigned.
- 2-Methoxyestradiol-17beta -> 2-Methoxy-estradiol-17beta 3-glucuronide in the steroid hormone biosynthesis. rn:R04354, no gene assigned.
- 2-Methoxyestradiol-17beta -> 2-Methoxyestradiol-17beta 3-sulfate in the steroid hormone biosynthesis. rn:R00537, no gene assigned.
- Estrone 3-sulfate -> Estrone in the steroid hormone biosynthesis. rn:R02350, no gene assigned.
- Estrone 3-sulfate -> Estrone in the steroid hormone biosynthesis. rn:R03980, no gene assigned.